A KEGG organism pathway
Organism: Streptococcus dysgalactiae subsp. equisimilis 167 (Prokaryotes > Bacteria > Bacilli > Streptococcus)
Projected from a reference pathway through KEGG orthologs, so not all of it need apply to this organism.

Reaction sequence 1
1. D-Fructose 6-phosphate + D-Glyceraldehyde 3-phosphate <=> D-Erythrose 4-phosphate + D-Xylulose 5-phosphate (R01067, EC 2.2.1.1). Catalysed by transketolase: tkt (SDSE167_1795).
2. D-Erythrose 4-phosphate + D-Fructose 6-phosphate <=> Sedoheptulose 7-phosphate + D-Glyceraldehyde 3-phosphate. Sedoheptulose 7-phosphate + D-Glyceraldehyde 3-phosphate <=> D-Erythrose 4-phosphate + D-Fructose 6-phosphate (R08575, EC 2.2.1.2). Catalysed by transaldolase: mipB (SDSE167_0192), SDSE167_1796, SDSE167_0265.
3. Sedoheptulose 7-phosphate + D-Glyceraldehyde 3-phosphate <=> D-Ribose 5-phosphate + D-Xylulose 5-phosphate (R01641, EC 2.2.1.1). Catalysed by transketolase: tkt.
4. D-Xylulose 5-phosphate <=> D-Ribulose 5-phosphate. D-Ribulose 5-phosphate <=> D-Xylulose 5-phosphate (R01529, EC 5.1.3.1). Catalysed by ribulose-phosphate 3-epimerase: rpe (SDSE167_2010).
5. D-Ribulose 5-phosphate <=> D-Ribose 5-phosphate. D-Ribose 5-phosphate <=> D-Ribulose 5-phosphate (R01056, EC 5.3.1.6). Catalysed by ribose 5-phosphate isomerase A: rpiA (SDSE167_1247).

Reaction sequence 2 (genes listed for only part of it)
1. beta-D-Glucose 6-phosphate => D-Glucono-1,5-lactone 6-phosphate. Reaction R02736 or R10907. No gene is listed for this step.
2. D-Glucono-1,5-lactone 6-phosphate => 6-Phospho-D-gluconate. Reaction R02035. No gene is listed for this step.
3. 6-Phospho-D-gluconate => D-Ribulose 5-phosphate. Reaction R01528 or R10221. No gene is listed for this step.
4. D-Ribulose 5-phosphate <=> D-Xylulose 5-phosphate. Reaction R01529 (rpe), as in step 4 of reaction sequence 1.
5. From the product of step 3: D-Ribulose 5-phosphate <=> D-Ribose 5-phosphate. Reaction R01056 (rpiA), as in step 5 of reaction sequence 1.
6. D-Ribose 5-phosphate + D-Xylulose 5-phosphate <=> Sedoheptulose 7-phosphate + D-Glyceraldehyde 3-phosphate. Reaction R01641 (tkt), as in step 3 of reaction sequence 1.
7. Sedoheptulose 7-phosphate + D-Glyceraldehyde 3-phosphate <=> D-Erythrose 4-phosphate + D-Fructose 6-phosphate. Reaction R08575 (mipB, SDSE167_1796, SDSE167_0265), as in step 2 of reaction sequence 1.
8. D-Erythrose 4-phosphate + D-Xylulose 5-phosphate <=> D-Fructose 6-phosphate + D-Glyceraldehyde 3-phosphate. Reaction R01067 (tkt), as in step 1 of reaction sequence 1.
9. D-Fructose 6-phosphate <=> alpha-D-Glucose 6-phosphate. alpha-D-Glucose 6-phosphate <=> D-Fructose 6-phosphate (R13199, EC 5.3.1.9). Catalysed by glucose-6-phosphate isomerase: pgi (SDSE167_2064).
10. alpha-D-Glucose 6-phosphate <=> beta-D-Glucose 6-phosphate (R02739, EC 5.3.1.9). Catalysed by glucose-6-phosphate isomerase: pgi.

Reaction sequence 3 (genes listed for only part of it)
1. D-Ribulose 5-phosphate + Formaldehyde <=> D-arabino-Hex-3-ulose 6-phosphate. Reaction R05338. No gene is listed for this step.
2. D-arabino-Hex-3-ulose 6-phosphate <=> D-Fructose 6-phosphate. Reaction R05339. No gene is listed for this step.
3. D-Fructose 6-phosphate => D-Fructose 1,6-bisphosphate. ATP + D-Fructose 6-phosphate <=> ADP + D-Fructose 1,6-bisphosphate (R00756, EC 2.7.1.11). Catalysed by 6-phosphofructokinase 1: pfkA (SDSE167_1207).
4. D-Fructose 1,6-bisphosphate <=> D-Glyceraldehyde 3-phosphate. D-Fructose 1,6-bisphosphate <=> Glycerone phosphate + D-Glyceraldehyde 3-phosphate (R01068, EC 4.1.2.13). Catalysed by fructose-bisphosphate aldolase, class II: SDSE167_0363.

Further reactions
- 2-Dehydro-3-deoxy-6-phospho-D-gluconate <=> D-Glyceraldehyde 3-phosphate + Pyruvate (R05605, EC 4.1.2.14). Catalysed by 2-dehydro-3-deoxyphosphogluconate aldolase / (4S)-4-hydroxy-2-oxoglutarate aldolase: SDSE167_1502, kgdA (SDSE167_0712).
- D-Ribose 5-phosphate <=> 5-Phospho-alpha-D-ribose 1-diphosphate. ATP + D-Ribose 5-phosphate <=> AMP + 5-Phospho-alpha-D-ribose 1-diphosphate (R01049, EC 2.7.6.1). Catalysed by ribose-phosphate pyrophosphokinase: SDSE167_0982, prs1 (SDSE167_0042).
- 2-Dehydro-3-deoxy-D-gluconate => 2-Dehydro-3-deoxy-6-phospho-D-gluconate. ATP + 2-Dehydro-3-deoxy-D-gluconate <=> ADP + 2-Dehydro-3-deoxy-6-phospho-D-gluconate (R01541, EC 2.7.1.45). Catalysed by 2-dehydro-3-deoxygluconokinase: SDSE167_0711, SDSE167_1505.
- D-Glyceraldehyde 3-phosphate => 3-Phospho-D-glycerate. D-Glyceraldehyde 3-phosphate + NADP+ + H2O <=> 3-Phospho-D-glycerate + NADPH + H+ (R01058, EC 1.2.1.9). Catalysed by glyceraldehyde-3-phosphate dehydrogenase (NADP+): gapN (SDSE167_1518).
- D-Fructose 1,6-bisphosphate => D-Fructose 6-phosphate. D-Fructose 1,6-bisphosphate + H2O <=> D-Fructose 6-phosphate + Orthophosphate (R00762, EC 3.1.3.11). Catalysed by fructose-1,6-bisphosphatase III: SDSE167_0720.
- alpha-D-Glucose 6-phosphate <=> beta-D-Fructose 6-phosphate (R02740, EC 5.3.1.9). Catalysed by glucose-6-phosphate isomerase: pgi.
- D-Ribose <=> D-Ribose 5-phosphate. ATP + D-Ribose <=> ADP + D-Ribose 5-phosphate (R01051, EC 2.7.1.15). Catalysed by ribokinase: rbsK (SDSE167_1643).
- alpha-D-Ribose 1-phosphate <=> D-Ribose 5-phosphate (R01057, EC 5.4.2.2, 5.4.2.7). Catalysed by phosphoglucomutase: SDSE167_1599, pgmA (SDSE167_1148); phosphopentomutase: deoB (SDSE167_1246).
- 2-Deoxy-D-ribose 1-phosphate <=> 2-Deoxy-D-ribose 5-phosphate (R02749, EC 5.4.2.7). Catalysed by phosphopentomutase: deoB.
- 2-Deoxy-D-ribose 5-phosphate <=> D-Glyceraldehyde 3-phosphate. 2-Deoxy-D-ribose 5-phosphate <=> D-Glyceraldehyde 3-phosphate + Acetaldehyde (R01066, EC 4.1.2.4). Catalysed by deoxyribose-phosphate aldolase: deoC (SDSE167_1155).
- Deoxyribose <=> 2-Deoxy-D-ribose 5-phosphate. 2-Deoxy-D-ribose 5-phosphate + ADP <=> Deoxyribose + ATP (R02750, EC 2.7.1.15). Catalysed by ribokinase: rbsK.

The pathway described above: Pentose phosphate pathway - Streptococcus dysgalactiae subsp. equisimilis 167
KEGG pathway sdq00030
Class: Metabolism > Carbohydrate metabolism

Modules complete in this genome
- PRPP biosynthesis, ribose-5P => PRPP (M00005)
- Pentose phosphate pathway, non-oxidative phase, fructose-6P => ribose-5P (M00007)
